Path2Models BMID000000141042: Glutathione metabolism
Organism: Pseudomonas fluorescens F113
20 reactions and 42 genes.
The model assigns no subsystems; reactions are grouped by the KEGG pathway of their KEGG reaction, so a group may be only a fragment of its pathway. Arrows are two-way because the pipeline did not curate directions.

- H(+) + 6-phospho-2-dehydro-D-gluconate(3-) + NADPH <-> 6-phosphonatooxy-D-gluconate + NADP(+) in the intracellular. 6-phospho-D-gluconate:NADP+ 2-oxidoreductase (EC 1.1.1.43), encoded by PSF113_3674.
- CO(2) + D-ribulose 5-phosphate(2-) + NADPH <-> 6-phosphonatooxy-D-gluconate + NADP(+) in the intracellular. 6-phospho-D-gluconate:NADP+ 2-oxidoreductase (decarboxylating) (EC 1.1.1.-, 1.1.1.44), encoded by PSF113_2673 or MetaCyc_GJXA_2693_MONOMER.
- H(+) + 6-O-phosphono-D-glucono-1,5-lactone + NADPH <-> NADP(+) + beta-D-glucose 6-phosphate(2-) in the intracellular. D-glucose-6-phosphate:NADP+ 1-oxidoreductase (EC 1.1.1.49), encoded by PSF113_1290 or PSF113_2674 or MetaCyc_GJXA_1307_MONOMER or MetaCyc_GJXA_2694_MONOMER.
- CO(2) + 2-oxoglutarate + NADPH <-> NADP(+) + isocitrate(3-) in the intracellular. Isocitrate:NADP+ oxidoreductase (decarboxylating) (EC 1.1.1.42), encoded by PSF113_2168 or PSF113_2169.
- H(+) + glutathione disulfide(2-) + NADPH <-> NADP(+) + 2 glutathione in the intracellular. glutathione:NADP+ oxidoreductase (EC 1.6.4.2, 1.8.1.7), encoded by PSF113_2313 or MetaCyc_GJXA_2334_MONOMER.
- hydrogen peroxide + 2 glutathione <-> glutathione disulfide(2-) + 2 H2O in the intracellular. glutathione:hydrogen-peroxide oxidoreductase (EC 1.11.1.9), encoded by PSF113_1712 or PSF113_3413 or PSF113_4387 or PSF113_4887 or MetaCyc_GJXA_1728_MONOMER or MetaCyc_GJXA_3435_MONOMER or MetaCyc_GJXA_4415_MONOMER or MetaCyc_GJXA_4918_MONOMER.
- lipid + glutathione disulfide(2-) + 2 H2O <-> alkyl hydroperoxide + 2 glutathione in the intracellular. glutathione:lipid-hydroperoxide oxidoreductase (EC 1.11.1.12), encoded by MetaCyc_GJXA_1728_MONOMER or MetaCyc_GJXA_3435_MONOMER or MetaCyc_GJXA_4415_MONOMER or MetaCyc_GJXA_4918_MONOMER.
- H(+) + glutathione + ADP + phosphate <-> glycine + ATP + L-gamma-glutamyl-L-cysteinate(1-) in the intracellular. gamma-L-glutamyl-L-cysteine:glycine ligase (ADP-forming) (EC 6.3.2.3), encoded by PSF113_5530.
- H(+) + L-gamma-glutamyl-L-cysteinate(1-) + ADP + phosphate <-> ATP + L-cysteine zwitterion + L-glutamate in the intracellular. L-glutamate:L-cysteine gamma-ligase (ADP-forming) (EC 6.3.2.2), encoded by PSF113_0279.
- H2O + L-cysteinylglycine <-> glycine + L-cysteine zwitterion in the intracellular. L-cysteinylglycine dipeptidase (EC 3.4.11.1, 3.4.11.2, 3.4.11.23, 3.4.13.-, 3.4.13.18, 3.4.13.3), encoded by PSF113_3640 or PSF113_4722 or MetaCyc_GJXA_4752_MONOMER.
- H2O + R-S-Cysteinylglycine <-> S-alkyl-L-cysteine + glycine in the intracellular. R04951 (EC 3.4.11.1, 3.4.11.2, 3.4.11.23, 3.4.13.-), encoded by PSF113_3640 or PSF113_4722.
- H2O + R-S-Glutathione <-> H(+) + R-S-Cysteinylglycine + L-glutamate in the intracellular. (5-Glutamyl)-peptide:amino-acid 5-glutamyltransferase (EC 2.3.2.2), encoded by PSF113_2194 or PSF113_2500 or PSF113_4947.
- H2O + glutathione <-> L-cysteinylglycine + L-glutamate in the intracellular. glutathione gamma-glutamylaminopeptidase (EC 2.3.2.2, 3.4.11.4, 3.4.19.13), encoded by PSF113_2194 or PSF113_2500 or PSF113_4947.
- H(+) + an L-amino acid + glutathione <-> 5-L-glutamyl amino acid + L-cysteinylglycine in the intracellular. glutathione:L-amino-acid 5-glutamyltransferase (EC 2.3.2.2), encoded by PSF113_2194 or PSF113_2500 or PSF113_4947 or MetaCyc_GJXA_2214_MONOMER or MetaCyc_GJXA_2520_MONOMER or MetaCyc_GJXA_4979_MONOMER.
- H(+) + an L-amino acid + 5-oxo-L-prolinate <-> 5-L-glutamyl amino acid in the intracellular. (5-L-Glutamyl)-L-amino-acid 5-glutamyltransferase (cyclizing) (EC 2.3.2.4), no gene assigned.
- 2 H2O + ATP + 5-oxo-L-prolinate <-> H(+) + ADP + L-glutamate + phosphate in the intracellular. 5-oxo-L-proline amidohydrolase (ATP-hydrolysing) (EC 3.5.2.9), encoded by MetaCyc_GJXA_4255_MONOMER.
- hexyl group + R-S-Glutathione <-> glutathione + RX in the intracellular. RX:glutathione R-transferase (EC 2.5.1.18), encoded by PSF113_3063 or PSF113_3071 or PSF113_3852 or PSF113_4125 or PSF113_4634 or PSF113_5709 or PSF113_5893.
- H(+) + glutathionylspermidinium(2+) + ADP + phosphate <-> spermidine(3+) + ATP + glutathione in the intracellular. gamma-L-glutamyl-L-cysteinyl-glycine:spermidine ligase (ADP-forming) (EC 6.3.1.8, 6.3.1.9), encoded by MetaCyc_GJXA_5246_MONOMER.
- H(+) + spermidine(3+) + 5'-S-methyl-5'-thioadenosine <-> putrescine + S-adenosylmethioninaminium in the intracellular. S-adenosylmethioninamine:putrescine 3-aminopropyltransferase (EC 2.5.1.16), encoded by MetaCyc_GJXA_1470_MONOMER or MetaCyc_GJXA_1721_MONOMER.
- H(+) + L-ornithinium(1+) <-> putrescine + CO(2) in the intracellular. L-ornithine carboxy-lyase (putrescine-forming) (EC 4.1.1.17), encoded by PSF113_0890.

Genes: PSF113_3674, PSF113_2673, MetaCyc_GJXA_2693_MONOMER, PSF113_1290, PSF113_2674, MetaCyc_GJXA_1307_MONOMER, MetaCyc_GJXA_2694_MONOMER, PSF113_0890, PSF113_3640, PSF113_4722, PSF113_2194, PSF113_2500, PSF113_4947, PSF113_1712, PSF113_3413, PSF113_4387, PSF113_4887, MetaCyc_GJXA_1728_MONOMER, MetaCyc_GJXA_3435_MONOMER, MetaCyc_GJXA_4415_MONOMER, MetaCyc_GJXA_4918_MONOMER, PSF113_2168, PSF113_2169, PSF113_5530, PSF113_0279, MetaCyc_GJXA_4752_MONOMER, MetaCyc_GJXA_2214_MONOMER, MetaCyc_GJXA_2520_MONOMER, MetaCyc_GJXA_4979_MONOMER, PSF113_3063, PSF113_3071, PSF113_3852, PSF113_4125, PSF113_4634, PSF113_5709, PSF113_5893, PSF113_2313, MetaCyc_GJXA_2334_MONOMER, MetaCyc_GJXA_4255_MONOMER, MetaCyc_GJXA_1470_MONOMER, MetaCyc_GJXA_1721_MONOMER, MetaCyc_GJXA_5246_MONOMER